One subsystem of Path2Models BMID000000141469, a genome-scale metabolic model of Streptococcus mutans serotype c (strain ATCC 700610 / UA159): 2 reactions and 3 genes.
The model assigns no subsystems; reactions are grouped by the KEGG pathway of their KEGG reaction, so a group may be only a fragment of its pathway. Arrows are two-way because the pipeline did not curate directions.

reaction | equation | compartment | EC | gene rule | PMID
L-Phenylalanine:2-oxoglutarate aminotransferase | 2-oxoglutarate + L-phenylalanine <=> keto-phenylpyruvate + L-glutamate | intracellular | 2.6.1.1, 2.6.1.24, 2.6.1.42, 2.6.1.5, 2.6.1.57, 2.6.1.58, 2.6.1.60, 2.6.1.7, 2.6.1.9 | SMU_1273 or MetaCyc_GC7Z_1243_MONOMER or MetaCyc_GC7Z_41_MONOMER | -
L-phenylalanine:pyruvate aminotransferase | pyruvate + L-phenylalanine <=> keto-phenylpyruvate + L-alanine zwitterion | intracellular | 2.6.1.58 | SMU_1273 | -

Subsystem: Tropane, piperidine and pyridine alkaloid biosynthesis